One subsystem of 1496.2547.PATRIC.KEGGprot.bhi (csbl/cdifficile_diet_interactions), a genome-scale metabolic model of an organism or community that the file does not name: 7 reactions and 4 genes.
The model file names no subsystems; reactions are grouped by the subsystem or pathway that their identifiers have in BiGG, VMH, KEGG or MetaCyc, so a group may be only a fragment of its pathway.
Gene identifiers with a prefix, such as pla:Plav_2252, appear to be sequence matches in KEGG and can belong to other species.

1. Dienelactone Hydrolase, EC 3.1.1.45
   2-Chloro-5-methyl-cis-dienelactone + H2O ⇌ 2-Chloro-5-methylmaleylacetate + H+  (cytosol)
   Genes: pla:Plav_2252 or mgy:MGMSRv2__3679

2. Dienelactone Hydrolase, EC 3.1.1.45
   3-Chloro-2-methylmaleylacetate + H+ → 3-Chloro-2-methyldienelactone + H2O  (cytosol)
   Genes: pla:Plav_2252 or mgy:MGMSRv2__3679

3. 4-Methylmuconolactone lyase (decyclizing), EC 5.5.1.1, 5.5.1.7
   4-Methylmuconolactone → H+ + 3-Methyl-cis,cis-muconate  (cytosol)
   Genes: pdx:Psed_0821

4. muconate cycloisomerase, EC 5.5.1.1
   3-Methyl-cis,cis-muconate + H+ ⇌ 3-Methylmuconolactone  (cytosol)
   Genes: pdx:Psed_0821

5. Toluene,NADPH:oxogen oxidoreductase (2-hydroxylating), EC 1.14.13.7
   Toluol + NADPH + O2 + H+ → o-Cresol + H2O + NADP  (cytosol)
   Genes: marj:MARI_05380

6. o-Cresol,NADPH:oxogen oxidoreductase (2-hydroxylating), EC 1.14.13.7
   NADPH + O2 + H+ + o-Cresol → 3-Methylcatechol + H2O + NADP  (cytosol)
   Genes: marj:MARI_05380

7. 4-Hydroxybenzaldehyde:NADP+ oxidoreductase, EC 1.2.1.7
   H2O + NADP + p-Hydroxybenzaldehyde ⇌ NADPH + 2 H+ + 4-Hydroxybenzoate  (cytosol)

Subsystem: Toluene degradation